Organism: Saccharomyces cerevisiae S288C
Source: YMDB

## Proteins
Probable 1-acyl-sn-glycerol-3-phosphate acyltransferase (SLC1, YDL052C, P33333); Glycerol-3-phosphate O-acyltransferase 1 (GPT1, YBL011W, P32784); Glycerol-3-phosphate O-acyltransferase 2 (GPT2, YKR067W, P36148); Lysophospholipid acyltransferase (ALE1, YOR175C, Q08548); CDP-diacylglycerol--glycerol-3-phosphate 3-phosphatidyltransferase (PGS1, YCL004W, P25578); Phosphatidate cytidylyltransferase (CDS1, YBR029C, P38221); Cardiolipin synthase (CRD1, YDL142C, Q07560); Lipase 5 (TGL5, YOR081C, Q12043); Lipase 4 (TGL4, YKR089C, P36165); Phosphatidylglycerophosphatase GEP4, mitochondrial (GEP4, YHR100C, P38812); Taz1p (N1NWI7); Cld1p (N1P9W4); Mitochondrial distribution and morphology protein 35 (MDM35, YKL053C-A, O60200); Mitochondrial distribution and morphology protein 10 (MDM10, YAL010C, P18409); Maintenance of mitochondrial morphology protein 1 (MMM1, YLL006W, P41800); Mitochondrial distribution and morphology protein 34 (MDM34, YGL219C, P53083); Phosphatidate cytidylyltransferase, mitochondrial (TAM41, YGR046W, P53230); Protein UPS1, mitochondrial (UPS1, YLR193C, Q05776); Lysophosphatidic acid:oleoyl-CoA acyltransferase 1 (LOA1, YPR139C, Q06508); Mitochondrial distribution and morphology protein 12 (MDM12, YOL009C, Q92328)

## Metabolites
Coenzyme A; Glycerol 3-phosphate; Pyrophosphate; LPA(16:0/0:0); Cytidine triphosphate; Palmityl-CoA; Dihydroxyacetone phosphate; Cytidine monophosphate; NADPH; NADP; hexadec-2-enoyl-CoA; palmitoyl-CoA; hydron; water; phosphate; PA(16:0/16:1(9Z)); CL(14:1(9Z)/14:1(9Z)/14:1(11Z)/28:1(9Z)); 1-MLCL(0:0/16:0/16:0/16:0); 2-MLCL(16:0/16:0/16:0/0:0); CDP-DG(14:1(11Z)/28:1(9Z)); CDP-DG(14:1(9Z)/14:1(9Z)); PA(14:1(9Z)/14:1(9Z)); PGP(16:0/16:0); PG(16:0/16:0); Glycerone phosphate

## Reactions of these enzymes among the pathway's metabolites
1. PA(14:1(9Z)/14:1(9Z)) + Hydrogen Ion + Cytidine triphosphate => Pyrophosphate + CDP-DG(14:1(9Z)/14:1(9Z)); enzyme: Phosphatidate cytidylyltransferase (CDS1), Phosphatidate cytidylyltransferase, mitochondrial (TAM41)
2. CDP-DG(14:1(9Z)/14:1(9Z)) + Glycerol 3-phosphate => PGP(16:0/16:0) + Hydrogen Ion + Cytidine monophosphate; enzyme: CDP-diacylglycerol--glycerol-3-phosphate 3-phosphatidyltransferase (PGS1)
3. PGP(16:0/16:0) + water => phosphate + PG(16:0/16:0); enzyme: Phosphatidylglycerophosphatase GEP4, mitochondrial (GEP4)
4. PG(16:0/16:0) + CDP-DG(14:1(11Z)/28:1(9Z)) => Cytidine monophosphate + Hydrogen Ion + CL(14:1(9Z)/14:1(9Z)/14:1(11Z)/28:1(9Z)); enzyme: Cardiolipin synthase (CRD1)
5. CL(14:1(9Z)/14:1(9Z)/14:1(11Z)/28:1(9Z)) => 1-MLCL(0:0/16:0/16:0/16:0); enzyme: Cld1p (N1P9W4)
6. 2-MLCL(16:0/16:0/16:0/0:0) => CL(14:1(9Z)/14:1(9Z)/14:1(11Z)/28:1(9Z)); enzyme: Taz1p (N1NWI7)

Pathway: Cardiolipin Biosynthesis CL(14:1(9Z)/14:1(9Z)/14:1(11Z)/28:1(9Z)) (PW010541)